blankName (saracardoso/Metabolic_Models): Transport reactions (part 8 of 21)
Organism: Homo sapiens
4034 reactions and 586 genes.

1149. MAR05700
   leucine [cytosol] + Na+ [extracellular] + tyrosine [extracellular] -> leucine [extracellular] + Na+ [cytosol] + tyrosine [cytosol]
   Genes: SLC7A6
   Evidence: PMID 14770309, 14770310 Closed in the default model.

1150. MAR05731
   leucine [extracellular] + Na+ [extracellular] + proline [cytosol] -> leucine [cytosol] + Na+ [cytosol] + proline [extracellular]
   Genes: SLC7A6
   Evidence: PMID 14770309, 14770310 Closed in the default model.

1151. MAR05746
   leucine [cytosol] + Na+ [extracellular] + proline [extracellular] -> leucine [extracellular] + Na+ [cytosol] + proline [cytosol]
   Genes: SLC7A6
   Evidence: PMID 14770309, 14770310 Closed in the default model.

1152. MAR05733
   leucine [extracellular] + Na+ [extracellular] + valine [cytosol] -> leucine [cytosol] + Na+ [cytosol] + valine [extracellular]
   Genes: SLC7A6
   Evidence: PMID 14770309, 14770310 Closed in the default model.

1153. MAR05776
   leucine [cytosol] + Na+ [extracellular] + valine [extracellular] -> leucine [extracellular] + Na+ [cytosol] + valine [cytosol]
   Genes: SLC7A6
   Evidence: PMID 14770309, 14770310 Closed in the default model.

1154. MAR05734
   leucine [extracellular] + Na+ [extracellular] + threonine [cytosol] -> leucine [cytosol] + Na+ [cytosol] + threonine [extracellular]
   Genes: SLC7A6
   Evidence: PMID 14770309, 14770310 Closed in the default model.

1155. MAR05791
   leucine [cytosol] + Na+ [extracellular] + threonine [extracellular] -> leucine [extracellular] + Na+ [cytosol] + threonine [cytosol]
   Genes: SLC7A6
   Evidence: PMID 14770309, 14770310 Closed in the default model.

1156. MAR05872
   leucine [extracellular] + lysine [cytosol] + Na+ [extracellular] -> leucine [cytosol] + lysine [extracellular] + Na+ [cytosol]
   Genes: SLC7A6
   Evidence: PMID 14770309, 14770310 Closed in the default model.

1157. MAR05916
   leucine [cytosol] + lysine [extracellular] -> leucine [extracellular] + lysine [cytosol]
   Genes: SLC7A9 and SLC7A6 and SLC3A1
   Evidence: PMID 14770309, 14770310 Closed in the default model.

1158. MAR05874
   leucine [extracellular] + Na+ [extracellular] + ornithine [cytosol] -> leucine [cytosol] + Na+ [cytosol] + ornithine [extracellular]
   Genes: SLC7A6
   Evidence: PMID 14770309, 14770310 Closed in the default model.

1159. MAR05948
   leucine [cytosol] + ornithine [extracellular] -> leucine [extracellular] + ornithine [cytosol]
   Genes: SLC7A9 and SLC7A6 and SLC3A1
   Evidence: PMID 14770309, 14770310 Closed in the default model.

1160. MAR09595
   chloride [extracellular] + leucine [extracellular] + 2 Na+ [extracellular] -> chloride [cytosol] + leucine [cytosol] + 2 Na+ [cytosol]
   Genes: SLC6A9 or SLC6A14 Closed in the default model.

1161. MAR05109
   leucine [cytosol] + H+ [inner mitochondria] -> H+ [mitochondria] + leucine [mitochondria] Closed in the default model.

1162. Transport of L-Leucine, Mitochondrial, EC 1.1.1.28
   leucine [cytosol] -> leucine [mitochondria]
   Evidence: PMID 11004451 Closed in the default model.

1163. Transport of 3, 4-Dihydroxy-L-Phenylalanine by Lat1 in Association with 4F2Hc, Across the Apical Surface of the Membranes
   L-dopa [extracellular] + leucine [cytosol] -> L-dopa [cytosol] + leucine [extracellular]
   Genes: SLC7A5 and SLC3A2
   Evidence: PMID 19035290, 12634921, 11901210

1164. MAR08081
   L-dopa [cytosol] <-> L-dopa [extracellular]
   Genes: SLC16A10

1165. Transport of Leucine by Y+Lat1 Or Y+Lat2 with Symporter of H
   arginine [cytosol] + H+ [extracellular] + leucine [extracellular] -> arginine [extracellular] + H+ [cytosol] + leucine [cytosol]
   Genes: (SLC7A6 and SLC3A2) or (SLC7A7 and SLC3A2)
   Evidence: PMID 11546643, 18195088

1166. Transport of L-Cystine in Exchange of L-Leucine by B0, +At Transporter
   cystine [extracellular] + leucine [cytosol] -> cystine [cytosol] + leucine [extracellular]
   Genes: SLC7A9 and SLC3A1
   Evidence: PMID 10958334, 19184091, 18195088, 11546643 Closed in the default model.

1167. Leucine Transport by B0At3
   chloride [extracellular] + leucine [extracellular] + Na+ [extracellular] -> chloride [cytosol] + leucine [cytosol] + Na+ [cytosol]
   Genes: CLTRN and SLC6A18 Closed in the default model.

1168. Hydrolysis of Leucylleucine
   H2O + Leucylleucine <-> 2 leucine  (cytosol)
   Genes: LAP3
   Evidence: PMID 1908238, 1931152

1169. Transport of L-Kynurenine, EC 5.1.3.1
   leucine [cytosol] + kynurenine [extracellular] -> kynurenine [cytosol] + leucine [extracellular]
   Genes: SLC43A1 Closed in the default model.

1170. Transport of L-Kynurenine
   kynurenine [extracellular] <-> kynurenine [cytosol]
   Genes: SLC43A1 or SLC43A2

1171. Transport of 3-O-Methyldopa
   leucine [cytosol] + 3-O-methyldopa [extracellular] <-> 3-O-methyldopa [cytosol] + leucine [extracellular]
   Evidence: PMID 2095572

1172. Transport of 3-Methoxy-Tyrosine into Mitochondrial
   3-O-methyldopa [cytosol] -> 3-O-methyldopa [mitochondria] Closed in the default model.

1173. Transport of Methyl-Histidine by System L Transport (Lat1), EC 3.1.1.4
   leucine [cytosol] + 3-Methylhistidine [extracellular] -> leucine [extracellular] + 3-Methylhistidine [cytosol]
   Evidence: PMID 2506342 Closed in the default model.

1174. Transport of Methyl-Histidine by System N Transport, EC 3.1.1.4
   Na+ [cytosol] + 3-Methylhistidine [cytosol] -> Na+ [extracellular] + 3-Methylhistidine [extracellular]
   Evidence: PMID 2506342 Closed in the default model.

1175. Transport of Methyl-Histidine by System L Transport (Lat2), EC 3.1.1.4
   phenylalanine [cytosol] + 3-Methylhistidine [extracellular] <-> phenylalanine [extracellular] + 3-Methylhistidine [cytosol]
   Evidence: PMID 2506342

1176. MAR05319
   Na+ [extracellular] + phenylalanine [extracellular] -> Na+ [cytosol] + phenylalanine [cytosol]
   Genes: SLC7A2 or SLC38A1 or SLC38A2 or SLC38A4 or SLC7A1 or SLC7A3 or SLC6A19 or SLC6A14 Closed in the default model.

1177. MAR05082
   phenylalanine [cytosol] -> phenylalanine [extracellular]
   Genes: (SLC7A8 and SLC3A2) or SLC7A2 or SLC7A5 or SLC16A10 or SLC36A1 or SLC7A1 or SLC43A1 or SLC7A7 or SLC7A3 or SLC43A2
   Evidence: PMID 12930836, 16288981, 911815, 10049700, 10574970, 11389679, 11557028, 11564694, 12824232, 14574404 Closed in the default model.

1178. MAR05502
   phenylalanine [cytosol] + serine [extracellular] <-> phenylalanine [extracellular] + serine [cytosol]
   Genes: SLC7A5
   Evidence: PMID 14770309, 14770310

1179. MAR05523
   phenylalanine [cytosol] + tryptophan [extracellular] <-> phenylalanine [extracellular] + tryptophan [cytosol]
   Genes: SLC7A5
   Evidence: PMID 14770309, 14770310

1180. MAR05680
   Na+ [extracellular] + phenylalanine [extracellular] + serine [cytosol] -> Na+ [cytosol] + phenylalanine [cytosol] + serine [extracellular]
   Genes: SLC7A6
   Evidence: PMID 14770309, 14770310 Closed in the default model.

1181. MAR05533
   phenylalanine [cytosol] + tyrosine [extracellular] -> phenylalanine [extracellular] + tyrosine [cytosol]
   Genes: SLC7A5 or ABCA1
   Evidence: PMID 14770309, 14770310 Closed in the default model.

1182. MAR05682
   Na+ [extracellular] + phenylalanine [extracellular] + tryptophan [cytosol] -> Na+ [cytosol] + phenylalanine [cytosol] + tryptophan [extracellular]
   Genes: SLC7A6
   Evidence: PMID 14770309, 14770310 Closed in the default model.

1183. MAR05536
   phenylalanine [cytosol] + proline [extracellular] -> phenylalanine [extracellular] + proline [cytosol]
   Genes: SLC7A5 or ABCA1
   Evidence: PMID 14770309, 14770310 Closed in the default model.

1184. MAR05683
   Na+ [extracellular] + phenylalanine [extracellular] + tyrosine [cytosol] -> Na+ [cytosol] + phenylalanine [cytosol] + tyrosine [extracellular]
   Genes: SLC7A6
   Evidence: PMID 14770309, 14770310 Closed in the default model.

1185. MAR05538
   phenylalanine [cytosol] + valine [extracellular] -> phenylalanine [extracellular] + valine [cytosol]
   Genes: SLC7A5 or ABCA1
   Evidence: PMID 14770309, 14770310 Closed in the default model.

1186. MAR05686
   Na+ [extracellular] + phenylalanine [extracellular] + proline [cytosol] -> Na+ [cytosol] + phenylalanine [cytosol] + proline [extracellular]
   Genes: SLC7A6
   Evidence: PMID 14770309, 14770310 Closed in the default model.

1187. MAR05539
   phenylalanine [cytosol] + threonine [extracellular] -> phenylalanine [extracellular] + threonine [cytosol]
   Genes: SLC7A5 or ABCA1
   Evidence: PMID 14770309, 14770310 Closed in the default model.

1188. MAR05688
   Na+ [extracellular] + phenylalanine [extracellular] + valine [cytosol] -> Na+ [cytosol] + phenylalanine [cytosol] + valine [extracellular]
   Genes: SLC7A6
   Evidence: PMID 14770309, 14770310 Closed in the default model.

1189. MAR05637
   Na+ [extracellular] + phenylalanine [cytosol] + serine [extracellular] -> Na+ [cytosol] + phenylalanine [extracellular] + serine [cytosol]
   Genes: SLC7A6 or SLC7A5
   Evidence: PMID 14770309, 14770310 Closed in the default model.

1190. MAR05689
   Na+ [extracellular] + phenylalanine [extracellular] + threonine [cytosol] -> Na+ [cytosol] + phenylalanine [cytosol] + threonine [extracellular]
   Genes: SLC7A6
   Evidence: PMID 14770309, 14770310 Closed in the default model.

1191. MAR05667
   Na+ [extracellular] + phenylalanine [cytosol] + tryptophan [extracellular] -> Na+ [cytosol] + phenylalanine [extracellular] + tryptophan [cytosol]
   Genes: SLC7A6 or SLC7A5
   Evidence: PMID 14770309, 14770310 Closed in the default model.

1192. MAR05857
   lysine [cytosol] + Na+ [extracellular] + phenylalanine [extracellular] -> lysine [extracellular] + Na+ [cytosol] + phenylalanine [cytosol]
   Genes: SLC7A6
   Evidence: PMID 14770309, 14770310 Closed in the default model.

1193. MAR05071
   lysine [extracellular] -> lysine [cytosol]
   Genes: SLC7A2 or SLC38A4 or SLC7A1 or SLC7A3
   Evidence: PMID 17466261, 7718542, 10049700, 10072483, 10391915, 10574970, 11004451, 11311135, 11389679, 11557028, 11564694, 11742812, 11827462, 12117417, 12824232, 14574404, 14770310, 7690540, 9751058, 9759917, 12883891, 16288981, 1904693, 4424190, 6432599, 9868191, 15465786, 16082501 Closed in the default model.

1194. MAR05579
   lysine [cytosol] + ornithine [extracellular] -> lysine [extracellular] + ornithine [cytosol]
   Genes: SLC7A6 or SLC7A5
   Evidence: PMID 14770309, 14770310 Closed in the default model.

1195. MAR05910
   lysine [extracellular] + serine [cytosol] -> lysine [cytosol] + serine [extracellular]
   Genes: SLC7A9 and SLC7A6 and SLC3A1
   Evidence: PMID 14770309, 14770310 Closed in the default model.

1196. MAR05842
   lysine [cytosol] + Na+ [extracellular] + serine [extracellular] -> lysine [extracellular] + Na+ [cytosol] + serine [cytosol]
   Genes: SLC7A6 or SLC3A1 or SLC7A7
   Evidence: PMID 14770309, 14770310 Closed in the default model.

1197. MAR05911
   lysine [extracellular] + methionine [cytosol] -> lysine [cytosol] + methionine [extracellular]
   Genes: SLC7A9 and SLC7A6 and SLC3A1
   Evidence: PMID 14770309, 14770310 Closed in the default model.

1198. MAR05847
   lysine [cytosol] + methionine [extracellular] + Na+ [extracellular] -> lysine [extracellular] + methionine [cytosol] + Na+ [cytosol]
   Genes: SLC7A6
   Evidence: PMID 14770309, 14770310 Closed in the default model.

1199. MAR05912
   lysine [extracellular] + tryptophan [cytosol] -> lysine [cytosol] + tryptophan [extracellular]
   Genes: SLC7A9 and SLC7A6 and SLC3A1
   Evidence: PMID 14770309, 14770310 Closed in the default model.

1200. MAR05852
   lysine [cytosol] + Na+ [extracellular] + tryptophan [extracellular] -> lysine [extracellular] + Na+ [cytosol] + tryptophan [cytosol]
   Genes: SLC7A6
   Evidence: PMID 14770309, 14770310 Closed in the default model.

1201. MAR05913
   lysine [extracellular] + phenylalanine [cytosol] -> lysine [cytosol] + phenylalanine [extracellular]
   Genes: SLC7A9 and SLC7A6 and SLC3A1
   Evidence: PMID 14770309, 14770310 Closed in the default model.

1202. MAR05862
   lysine [cytosol] + Na+ [extracellular] + tyrosine [extracellular] -> lysine [extracellular] + Na+ [cytosol] + tyrosine [cytosol]
   Genes: SLC7A6
   Evidence: PMID 14770309, 14770310 Closed in the default model.

1203. MAR05914
   lysine [extracellular] + tyrosine [cytosol] -> lysine [cytosol] + tyrosine [extracellular]
   Genes: SLC7A9 and SLC7A6 and SLC3A1
   Evidence: PMID 14770309, 14770310 Closed in the default model.

1204. MAR05877
   lysine [cytosol] + Na+ [extracellular] + proline [extracellular] -> lysine [extracellular] + Na+ [cytosol] + proline [cytosol]
   Genes: SLC7A6
   Evidence: PMID 14770309, 14770310 Closed in the default model.

1205. MAR05917
   lysine [extracellular] + proline [cytosol] -> lysine [cytosol] + proline [extracellular]
   Genes: SLC7A9 and SLC7A6 and SLC3A1
   Evidence: PMID 14770309, 14770310 Closed in the default model.

1206. MAR05887
   lysine [cytosol] + Na+ [extracellular] + valine [extracellular] -> lysine [extracellular] + Na+ [cytosol] + valine [cytosol]
   Genes: SLC7A6
   Evidence: PMID 14770309, 14770310 Closed in the default model.

1207. MAR05919
   lysine [extracellular] + valine [cytosol] -> lysine [cytosol] + valine [extracellular]
   Genes: SLC7A9 and SLC7A6 and SLC3A1
   Evidence: PMID 14770309, 14770310 Closed in the default model.

1208. MAR05892
   lysine [cytosol] + Na+ [extracellular] + threonine [extracellular] -> lysine [extracellular] + Na+ [cytosol] + threonine [cytosol]
   Genes: SLC7A6
   Evidence: PMID 14770309, 14770310 Closed in the default model.

1209. MAR05920
   lysine [extracellular] + threonine [cytosol] -> lysine [cytosol] + threonine [extracellular]
   Genes: SLC7A9 and SLC7A6 and SLC3A1
   Evidence: PMID 14770309, 14770310 Closed in the default model.

1210. MAR05902
   isoleucine [extracellular] + lysine [cytosol] + Na+ [extracellular] -> isoleucine [cytosol] + lysine [extracellular] + Na+ [cytosol]
   Genes: SLC7A6
   Evidence: PMID 14770309, 14770310 Closed in the default model.

1211. MAR05781
   isoleucine [cytosol] + Na+ [extracellular] + valine [extracellular] -> isoleucine [extracellular] + Na+ [cytosol] + valine [cytosol]
   Genes: SLC7A6
   Evidence: PMID 14770309, 14770310 Closed in the default model.

1212. MAR05904
   isoleucine [extracellular] + Na+ [extracellular] + ornithine [cytosol] -> isoleucine [cytosol] + Na+ [cytosol] + ornithine [extracellular]
   Genes: SLC7A6
   Evidence: PMID 14770309, 14770310 Closed in the default model.

1213. MAR05796
   isoleucine [cytosol] + Na+ [extracellular] + threonine [extracellular] -> isoleucine [extracellular] + Na+ [cytosol] + threonine [cytosol]
   Genes: SLC7A6
   Evidence: PMID 14770309, 14770310 Closed in the default model.

1214. MAR09594
   chloride [extracellular] + isoleucine [extracellular] + 2 Na+ [extracellular] -> chloride [cytosol] + isoleucine [cytosol] + 2 Na+ [cytosol]
   Genes: SLC6A9 or SLC6A14 Closed in the default model.

1215. MAR05922
   isoleucine [cytosol] + lysine [extracellular] -> isoleucine [extracellular] + lysine [cytosol]
   Genes: SLC7A9 and SLC7A6 and SLC3A1
   Evidence: PMID 14770309, 14770310 Closed in the default model.

1216. Iso-Leucine Transport by B0At3
   chloride [extracellular] + isoleucine [extracellular] + Na+ [extracellular] -> chloride [cytosol] + isoleucine [cytosol] + Na+ [cytosol]
   Genes: CLTRN and SLC6A18 Closed in the default model.

1217. MAR05954
   isoleucine [cytosol] + ornithine [extracellular] -> isoleucine [extracellular] + ornithine [cytosol]
   Genes: SLC7A9 and SLC7A6 and SLC3A1
   Evidence: PMID 14770309, 14770310 Closed in the default model.

1218. MAR05854
   Na+ [extracellular] + ornithine [cytosol] + tryptophan [extracellular] -> Na+ [cytosol] + ornithine [extracellular] + tryptophan [cytosol]
   Genes: SLC7A6
   Evidence: PMID 14770309, 14770310 Closed in the default model.

1219. MAR05942
   ornithine [extracellular] + serine [cytosol] -> ornithine [cytosol] + serine [extracellular]
   Genes: SLC7A9 and SLC7A6 and SLC3A1
   Evidence: PMID 14770309, 14770310 Closed in the default model.

1220. MAR05859
   Na+ [extracellular] + ornithine [cytosol] + phenylalanine [extracellular] -> Na+ [cytosol] + ornithine [extracellular] + phenylalanine [cytosol]
   Genes: SLC7A6
   Evidence: PMID 14770309, 14770310 Closed in the default model.

1221. MAR05943
   methionine [cytosol] + ornithine [extracellular] -> methionine [extracellular] + ornithine [cytosol]
   Genes: SLC7A9 and SLC7A6 and SLC3A1
   Evidence: PMID 14770309, 14770310 Closed in the default model.

1222. MAR05656
   methionine [extracellular] + Na+ [extracellular] + proline [cytosol] -> methionine [cytosol] + Na+ [cytosol] + proline [extracellular]
   Genes: SLC7A6 or SLC7A5
   Evidence: PMID 14770309, 14770310 Closed in the default model.

1223. MAR05741
   methionine [cytosol] + Na+ [extracellular] + proline [extracellular] -> methionine [extracellular] + Na+ [cytosol] + proline [cytosol]
   Genes: SLC7A6
   Evidence: PMID 14770309, 14770310 Closed in the default model.

1224. MAR05658
   methionine [extracellular] + Na+ [extracellular] + valine [cytosol] -> methionine [cytosol] + Na+ [cytosol] + valine [extracellular]
   Genes: SLC7A6 or SLC7A5
   Evidence: PMID 14770309, 14770310 Closed in the default model.

1225. MAR05771
   methionine [cytosol] + Na+ [extracellular] + valine [extracellular] -> methionine [extracellular] + Na+ [cytosol] + valine [cytosol]
   Genes: SLC7A6
   Evidence: PMID 14770309, 14770310 Closed in the default model.

1226. MAR05659
   methionine [extracellular] + Na+ [extracellular] + threonine [cytosol] -> methionine [cytosol] + Na+ [cytosol] + threonine [extracellular]
   Genes: SLC7A6 or SLC7A5
   Evidence: PMID 14770309, 14770310 Closed in the default model.

1227. MAR05786
   methionine [cytosol] + Na+ [extracellular] + threonine [extracellular] -> methionine [extracellular] + Na+ [cytosol] + threonine [cytosol]
   Genes: SLC7A6
   Evidence: PMID 14770309, 14770310 Closed in the default model.

1228. MAR09597
   chloride [extracellular] + methionine [extracellular] + 2 Na+ [extracellular] -> chloride [cytosol] + methionine [cytosol] + 2 Na+ [cytosol]
   Genes: SLC6A9 or SLC6A14 Closed in the default model.

1229. MAR05112
   methionine [cytosol] -> methionine [mitochondria]
   Evidence: PMID 911815, 12930836, 16288981 Closed in the default model.

1230. Transport of Methionine by Y+Lat1 Or Y+Lat2 with Symporter of H
   arginine [cytosol] + H+ [extracellular] + methionine [extracellular] -> arginine [extracellular] + H+ [cytosol] + methionine [cytosol]
   Genes: (SLC7A6 and SLC3A2) or (SLC7A7 and SLC3A2)
   Evidence: PMID 11546643, 18195088

1231. Methionine Transport by B0At3
   chloride [extracellular] + methionine [extracellular] + Na+ [extracellular] -> chloride [cytosol] + methionine [cytosol] + Na+ [cytosol]
   Genes: CLTRN and SLC6A18 Closed in the default model.

1232. MAR05509
   serine [cytosol] + threonine [extracellular] <-> serine [extracellular] + threonine [cytosol]
   Genes: SLC7A5
   Evidence: PMID 14770309, 14770310

1233. MAR05079
   serine [extracellular] -> serine [cytosol]
   Genes: (SLC7A8 and SLC3A2) or SLC7A2 or SLC7A5 or SLC36A1 or SLC7A10 or SLC7A1 or SLC43A1 or SLC7A7 or SLC7A3 or SLC43A2
   Evidence: PMID 12930836, 16288981, 911815, 10049700, 10574970, 11389679, 11557028, 11564694, 12824232, 14574404 Closed in the default model.

1234. MAR05501
   serine [cytosol] + tryptophan [extracellular] <-> serine [extracellular] + tryptophan [cytosol]
   Genes: SLC7A5
   Evidence: PMID 14770309, 14770310

1235. MAR05503
   serine [cytosol] + tyrosine [extracellular] <-> serine [extracellular] + tyrosine [cytosol]
   Genes: SLC7A5
   Evidence: PMID 14770309, 14770310

1236. MAR05508
   serine [cytosol] + valine [extracellular] <-> serine [extracellular] + valine [cytosol]
   Genes: SLC7A5
   Evidence: PMID 14770309, 14770310

1237. MAR05636
   Na+ [extracellular] + serine [extracellular] + tryptophan [cytosol] -> Na+ [cytosol] + serine [cytosol] + tryptophan [extracellular]
   Genes: SLC7A6 or SLC7A5
   Evidence: PMID 14770309, 14770310 Closed in the default model.

1238. MAR05665
   Na+ [extracellular] + serine [cytosol] + tryptophan [extracellular] -> Na+ [cytosol] + serine [extracellular] + tryptophan [cytosol]
   Genes: SLC7A6 or SLC7A5
   Evidence: PMID 14770309, 14770310 Closed in the default model.

1239. MAR05638
   Na+ [extracellular] + serine [extracellular] + tyrosine [cytosol] -> Na+ [cytosol] + serine [cytosol] + tyrosine [extracellular]
   Genes: SLC7A6 or SLC7A5
   Evidence: PMID 14770309, 14770310 Closed in the default model.

1240. MAR05695
   Na+ [extracellular] + serine [cytosol] + tyrosine [extracellular] -> Na+ [cytosol] + serine [extracellular] + tyrosine [cytosol]
   Genes: SLC7A6
   Evidence: PMID 14770309, 14770310 Closed in the default model.

1241. MAR05641
   Na+ [extracellular] + proline [cytosol] + serine [extracellular] -> Na+ [cytosol] + proline [extracellular] + serine [cytosol]
   Genes: SLC7A6 or SLC7A5
   Evidence: PMID 14770309, 14770310 Closed in the default model.

1242. MAR05544
   proline [cytosol] + tyrosine [extracellular] <-> proline [extracellular] + tyrosine [cytosol]
   Genes: SLC7A5
   Evidence: PMID 14770309, 14770310

1243. MAR05564
   proline [cytosol] + valine [extracellular] <-> proline [extracellular] + valine [cytosol]
   Genes: SLC7A5
   Evidence: PMID 14770309, 14770310

1244. MAR05565
   proline [cytosol] + threonine [extracellular] <-> proline [extracellular] + threonine [cytosol]
   Genes: SLC7A5
   Evidence: PMID 14770309, 14770310

1245. MAR05740
   Na+ [extracellular] + proline [extracellular] + serine [cytosol] -> Na+ [cytosol] + proline [cytosol] + serine [extracellular]
   Genes: SLC7A6
   Evidence: PMID 14770309, 14770310 Closed in the default model.

1246. MAR05527
   proline [cytosol] + tryptophan [extracellular] -> proline [extracellular] + tryptophan [cytosol]
   Genes: SLC7A5 or ABCA1
   Evidence: PMID 14770309, 14770310 Closed in the default model.

1247. MAR05742
   Na+ [extracellular] + proline [extracellular] + tryptophan [cytosol] -> Na+ [cytosol] + proline [cytosol] + tryptophan [extracellular]
   Genes: SLC7A6
   Evidence: PMID 14770309, 14770310 Closed in the default model.

1248. MAR05671
   Na+ [extracellular] + proline [cytosol] + tryptophan [extracellular] -> Na+ [cytosol] + proline [extracellular] + tryptophan [cytosol]
   Genes: SLC7A6 or SLC7A5
   Evidence: PMID 14770309, 14770310 Closed in the default model.

1249. MAR05743
   Na+ [extracellular] + phenylalanine [cytosol] + proline [extracellular] -> Na+ [cytosol] + phenylalanine [extracellular] + proline [cytosol]
   Genes: SLC7A6
   Evidence: PMID 14770309, 14770310 Closed in the default model.

1250. Transport of L-Phenylalanine by Atb0 Transporter
   chloride [extracellular] + 2 Na+ [extracellular] + phenylalanine [extracellular] -> chloride [cytosol] + 2 Na+ [cytosol] + phenylalanine [cytosol]
   Genes: SLC6A14
   Evidence: PMID 18195088 Closed in the default model.

1251. MAR05698
   Na+ [extracellular] + phenylalanine [cytosol] + tyrosine [extracellular] -> Na+ [cytosol] + phenylalanine [extracellular] + tyrosine [cytosol]
   Genes: SLC7A6
   Evidence: PMID 14770309, 14770310 Closed in the default model.

1252. Transport of Phenylalanine by Y+Lat1 Or Y+Lat2 with Symport of H
   arginine [cytosol] + H+ [extracellular] + phenylalanine [extracellular] -> arginine [extracellular] + H+ [cytosol] + phenylalanine [cytosol]
   Genes: (SLC7A6 and SLC3A2) or (SLC7A7 and SLC3A2)
   Evidence: PMID 11546643, 18195088

1253. MAR05773
   Na+ [extracellular] + phenylalanine [cytosol] + valine [extracellular] -> Na+ [cytosol] + phenylalanine [extracellular] + valine [cytosol]
   Genes: SLC7A6
   Evidence: PMID 14770309, 14770310 Closed in the default model.

1254. Phenylalanine Transport by B0At3
   chloride [extracellular] + Na+ [extracellular] + phenylalanine [extracellular] -> chloride [cytosol] + Na+ [cytosol] + phenylalanine [cytosol]
   Genes: CLTRN and SLC6A18 Closed in the default model.

1255. MAR05788
   Na+ [extracellular] + phenylalanine [cytosol] + threonine [extracellular] -> Na+ [cytosol] + phenylalanine [extracellular] + threonine [cytosol]
   Genes: SLC7A6
   Evidence: PMID 14770309, 14770310 Closed in the default model.

1256. MAR05530
   threonine [cytosol] + tryptophan [extracellular] -> threonine [extracellular] + tryptophan [cytosol]
   Genes: SLC7A5 or ABCA1
   Evidence: PMID 14770309, 14770310 Closed in the default model.

1257. MAR05091
   threonine [extracellular] -> threonine [cytosol]
   Genes: (SLC7A8 and SLC3A2) or SLC7A2 or SLC7A5 or SLC36A1 or SLC7A10 or SLC7A1 or SLC43A1 or SLC7A7 or SLC7A3 or SLC43A2
   Evidence: PMID 12930836, 16288981, 911815, 10049700, 10574970, 11389679, 11557028, 11564694, 12824232, 14574404 Closed in the default model.

1258. MAR05547
   threonine [cytosol] + tyrosine [extracellular] -> threonine [extracellular] + tyrosine [cytosol]
   Genes: SLC7A5 or SLC4A5
   Evidence: PMID 14770309, 14770310 Closed in the default model.

1259. MAR05326
   Na+ [extracellular] + threonine [extracellular] -> Na+ [cytosol] + threonine [cytosol]
   Genes: SLC6A15 or SLC38A1 or SLC38A2 or SLC38A4 or SLC6A14
   Evidence: PMID 12845534, 10823827, 11452978, 15632147 Closed in the default model.

1260. MAR05572
   threonine [cytosol] + valine [extracellular] <-> threonine [extracellular] + valine [cytosol]
   Genes: SLC7A5
   Evidence: PMID 14770309, 14770310

1261. MAR05785
   Na+ [extracellular] + serine [cytosol] + threonine [extracellular] -> Na+ [cytosol] + serine [extracellular] + threonine [cytosol]
   Genes: SLC7A6 or SLC1A5 or SLC1A4
   Evidence: PMID 14770309, 14770310 Closed in the default model.

1262. MAR05643
   Na+ [extracellular] + serine [extracellular] + valine [cytosol] -> Na+ [cytosol] + serine [cytosol] + valine [extracellular]
   Genes: SLC7A6 or SLC7A5
   Evidence: PMID 14770309, 14770310 Closed in the default model.

1263. MAR05770
   Na+ [extracellular] + serine [cytosol] + valine [extracellular] -> Na+ [cytosol] + serine [extracellular] + valine [cytosol]
   Genes: SLC7A6
   Evidence: PMID 14770309, 14770310 Closed in the default model.

1264. MAR05644
   Na+ [extracellular] + serine [extracellular] + threonine [cytosol] -> Na+ [cytosol] + serine [cytosol] + threonine [extracellular]
   Genes: SLC7A6 or SLC1A5 or SLC1A4
   Evidence: PMID 14770309, 14770310 Closed in the default model.

1265. MAR08687
   cystine [extracellular] + serine [cytosol] -> cystine [cytosol] + serine [extracellular]
   Genes: SLC7A9 and SLC7A6 and SLC3A1 Closed in the default model.

1266. MAR06374
   H+ [extracellular] + serine [extracellular] -> H+ [cytosol] + serine [cytosol]
   Genes: SLC36A1 or SLC36A4 or SLC36A3 or SLC36A2
   Evidence: PMID 12748860 Closed in the default model.

1267. MAR05114
   serine [cytosol] -> serine [mitochondria]
   Genes: SFXN1 or SFXN3
   Evidence: PMID 30442778

1268. MAR04468
   serine [cytosol] -> serine [peroxisome] Closed in the default model.

1269. MAR06375
   Na+ [extracellular] + serine [extracellular] -> Na+ [cytosol] + serine [cytosol]
   Genes: SLC6A15 or SLC38A1 or SLC38A2 or SLC38A4 or SLC6A19 or SLC6A14
   Evidence: PMID 12845534, 10823827, 11452978, 15632147 Closed in the default model.

1270. MAR06381
   H+ [cytosol] + Na+ [extracellular] + serine [extracellular] -> H+ [extracellular] + Na+ [cytosol] + serine [cytosol]
   Genes: SLC38A5 or SLC38A1 or SLC38A2 or SLC38A4 or SLC6A14
   Evidence: PMID 12845534 Closed in the default model.

1271. MAR08735
   H+ [cytosol] + 2 Na+ [extracellular] + serine [extracellular] -> H+ [extracellular] + 2 Na+ [cytosol] + serine [cytosol]
   Genes: SLC38A5 Closed in the default model.

1272. MAR09600
   chloride [extracellular] + 2 Na+ [extracellular] + serine [extracellular] -> chloride [cytosol] + 2 Na+ [cytosol] + serine [cytosol]
   Genes: SLC6A9 or SLC6A14 Closed in the default model.

1273. Serine Transport by B0At3
   chloride [extracellular] + Na+ [extracellular] + serine [extracellular] -> chloride [cytosol] + Na+ [cytosol] + serine [cytosol]
   Genes: CLTRN and SLC6A18 Closed in the default model.

1274. MAR05787
   Na+ [extracellular] + threonine [extracellular] + tryptophan [cytosol] -> Na+ [cytosol] + threonine [cytosol] + tryptophan [extracellular]
   Genes: SLC7A6
   Evidence: PMID 14770309, 14770310 Closed in the default model.

1275. MAR05674
   Na+ [extracellular] + threonine [cytosol] + tryptophan [extracellular] -> Na+ [cytosol] + threonine [extracellular] + tryptophan [cytosol]
   Genes: SLC7A6 or SLC7A5
   Evidence: PMID 14770309, 14770310 Closed in the default model.

1276. MAR05789
   Na+ [extracellular] + threonine [extracellular] + tyrosine [cytosol] -> Na+ [cytosol] + threonine [cytosol] + tyrosine [extracellular]
   Genes: SLC7A6
   Evidence: PMID 14770309, 14770310 Closed in the default model.

1277. MAR05704
   Na+ [extracellular] + threonine [cytosol] + tyrosine [extracellular] -> Na+ [cytosol] + threonine [extracellular] + tyrosine [cytosol]
   Genes: SLC7A6
   Evidence: PMID 14770309, 14770310 Closed in the default model.

1278. MAR05792
   Na+ [extracellular] + proline [cytosol] + threonine [extracellular] -> Na+ [cytosol] + proline [extracellular] + threonine [cytosol]
   Genes: SLC7A6
   Evidence: PMID 14770309, 14770310 Closed in the default model.

1279. MAR05744
   Na+ [extracellular] + proline [extracellular] + tyrosine [cytosol] -> Na+ [cytosol] + proline [cytosol] + tyrosine [extracellular]
   Genes: SLC7A6
   Evidence: PMID 14770309, 14770310 Closed in the default model.

1280. MAR05701
   Na+ [extracellular] + proline [cytosol] + tyrosine [extracellular] -> Na+ [cytosol] + proline [extracellular] + tyrosine [cytosol]
   Genes: SLC7A6
   Evidence: PMID 14770309, 14770310 Closed in the default model.

1281. MAR05748
   Na+ [extracellular] + proline [extracellular] + valine [cytosol] -> Na+ [cytosol] + proline [cytosol] + valine [extracellular]
   Genes: SLC7A6
   Evidence: PMID 14770309, 14770310 Closed in the default model.

1282. MAR05777
   Na+ [extracellular] + proline [cytosol] + valine [extracellular] -> Na+ [cytosol] + proline [extracellular] + valine [cytosol]
   Genes: SLC7A6
   Evidence: PMID 14770309, 14770310 Closed in the default model.

1283. MAR05749
   Na+ [extracellular] + proline [extracellular] + threonine [cytosol] -> Na+ [cytosol] + proline [cytosol] + threonine [extracellular]
   Genes: SLC7A6
   Evidence: PMID 14770309, 14770310 Closed in the default model.

1284. MAR05949
   ornithine [extracellular] + proline [cytosol] -> ornithine [cytosol] + proline [extracellular]
   Genes: SLC7A9 and SLC7A6 and SLC3A1
   Evidence: PMID 14770309, 14770310 Closed in the default model.

1285. MAR05864
   Na+ [extracellular] + ornithine [cytosol] + tyrosine [extracellular] -> Na+ [cytosol] + ornithine [extracellular] + tyrosine [cytosol]
   Genes: SLC7A6
   Evidence: PMID 14770309, 14770310 Closed in the default model.

1286. MAR05944
   ornithine [extracellular] + tryptophan [cytosol] -> ornithine [cytosol] + tryptophan [extracellular]
   Genes: SLC7A9 and SLC7A6 and SLC3A1
   Evidence: PMID 14770309, 14770310 Closed in the default model.

1287. MAR05879
   Na+ [extracellular] + ornithine [cytosol] + proline [extracellular] -> Na+ [cytosol] + ornithine [extracellular] + proline [cytosol]
   Genes: SLC7A6
   Evidence: PMID 14770309, 14770310 Closed in the default model.

1288. MAR05945
   ornithine [extracellular] + phenylalanine [cytosol] -> ornithine [cytosol] + phenylalanine [extracellular]
   Genes: SLC7A9 and SLC7A6 and SLC3A1
   Evidence: PMID 14770309, 14770310 Closed in the default model.

1289. MAR05889
   Na+ [extracellular] + ornithine [cytosol] + valine [extracellular] -> Na+ [cytosol] + ornithine [extracellular] + valine [cytosol]
   Genes: SLC7A6
   Evidence: PMID 14770309, 14770310 Closed in the default model.

1290. MAR05946
   ornithine [extracellular] + tyrosine [cytosol] -> ornithine [cytosol] + tyrosine [extracellular]
   Genes: SLC7A9 and SLC7A6 and SLC3A1
   Evidence: PMID 14770309, 14770310 Closed in the default model.

1291. MAR05894
   Na+ [extracellular] + ornithine [cytosol] + threonine [extracellular] -> Na+ [cytosol] + ornithine [extracellular] + threonine [cytosol]
   Genes: SLC7A6
   Evidence: PMID 14770309, 14770310 Closed in the default model.

1292. MAR05951
   ornithine [extracellular] + valine [cytosol] -> ornithine [cytosol] + valine [extracellular]
   Genes: SLC7A9 and SLC7A6 and SLC3A1
   Evidence: PMID 14770309, 14770310 Closed in the default model.

1293. MAR06301
   lysine [mitochondria] + ornithine [cytosol] + H+ [inner mitochondria] -> H+ [mitochondria] + lysine [cytosol] + ornithine [mitochondria]
   Genes: SLC25A15 or SLC25A2
   Evidence: PMID 14598172 Closed in the default model.

1294. MAR06302
   lysine [cytosol] + ornithine [mitochondria] + H+ [inner mitochondria] -> H+ [mitochondria] + lysine [mitochondria] + ornithine [cytosol]
   Genes: SLC25A15 or SLC25A2
   Evidence: PMID 14598172 Closed in the default model.

1295. MAR06305
   citrulline [cytosol] + H+ [cytosol] + lysine [mitochondria] -> citrulline [mitochondria] + H+ [mitochondria] + lysine [cytosol]
   Genes: SLC25A2
   Evidence: PMID 14598172 Closed in the default model.

1296. MAR06306
   citrulline [mitochondria] + lysine [cytosol] + H+ [inner mitochondria] -> citrulline [cytosol] + H+ [mitochondria] + lysine [mitochondria]
   Genes: SLC25A2
   Evidence: PMID 14598172 Closed in the default model.

1297. MAR06315
   citrulline [cytosol] + histidine [mitochondria] + H+ [inner mitochondria] -> citrulline [mitochondria] + H+ [mitochondria] + histidine [cytosol]
   Genes: SLC25A2
   Evidence: PMID 14598172 Closed in the default model.

1298. MAR06317
   citrulline [mitochondria] + ornithine [cytosol] + H+ [inner mitochondria] -> citrulline [cytosol] + H+ [mitochondria] + ornithine [mitochondria]
   Genes: SLC25A15 or SLC25A2
   Evidence: PMID 14598172 Closed in the default model.

1299. MAR06318
   citrulline [cytosol] + H+ [cytosol] + ornithine [mitochondria] -> citrulline [mitochondria] + H+ [mitochondria] + ornithine [cytosol]
   Genes: SLC25A15 or SLC25A2
   Evidence: PMID 14598172 Closed in the default model.

1300. MAR06327
   citrulline [mitochondria] + H+ [inner mitochondria] -> citrulline [cytosol] + H+ [mitochondria]
   Genes: SLC25A15 or SLC25A2
   Evidence: PMID 14598172, 8132483 Closed in the default model.

1301. Amino Acid-Polyamine-Organocation (Apc) Tcdb:2.A.3.8.15
   citrulline [cytosol] + ornithine [extracellular] -> citrulline [extracellular] + ornithine [cytosol]
   Genes: SLC7A9
   Evidence: PMID 14770309, 14770310 Closed in the default model.

1302. Mitochondrial Carrier (Mc) Tcdb:2.A.29.19.1
   citrulline [cytosol] + ornithine [mitochondria] -> citrulline [mitochondria] + ornithine [cytosol]
   Genes: SLC25A2
   Evidence: PMID 14770309, 14770310 Closed in the default model.

1303. Citrulline Mitochondrial Transport via Proton Antiport, EC 3.2.1.14
   citrulline [mitochondria] -> citrulline [cytosol]
   Genes: SLC25A15 or SLC25A2
   Evidence: PMID 14598172 Closed in the default model.

1304. MAR05105
   H+ [cytosol] + ornithine [mitochondria] -> H+ [mitochondria] + ornithine [cytosol]
   Genes: SLC25A15 or SLC25A2
   Evidence: PMID 14598172, 8132483

1305. MAR06325
   histidine [cytosol] + H+ [inner mitochondria] -> H+ [mitochondria] + histidine [mitochondria]
   Genes: SLC25A2 Closed in the default model.

1306. MAR06326
   histidine [mitochondria] + H+ [inner mitochondria] -> H+ [mitochondria] + histidine [cytosol]
   Genes: SLC25A2
   Evidence: PMID 14598172, 8132483 Closed in the default model.

1307. MAR06321
   H+ [cytosol] + lysine [mitochondria] -> H+ [mitochondria] + lysine [cytosol]
   Genes: SLC25A15 or SLC25A2
   Evidence: PMID 14598172, 8132483 Closed in the default model.

1308. MAR08016
   lysine [cytosol] -> lysine [peroxisome]

1309. MAR08918
   lysine [cytosol] <-> lysine [nucleus]

1310. MAR05314
   Na+ [extracellular] + valine [extracellular] -> Na+ [cytosol] + valine [cytosol]
   Genes: SLC6A15 or SLC6A19 or SLC6A14
   Evidence: PMID 12930836, 17322374 Closed in the default model.

1311. MAR05089
   valine [cytosol] -> valine [extracellular]
   Genes: (SLC7A8 and SLC3A2) or SLC7A2 or SLC7A5 or SLC36A1 or SLC7A1 or SLC43A1 or SLC7A7 or SLC7A3 or SLC43A2
   Evidence: PMID 12930836, 16288981, 911815, 10049700, 10574970, 11389679, 11557028, 11564694, 12824232, 14574404 Closed in the default model.

1312. MAR05529
   tryptophan [cytosol] + valine [extracellular] -> tryptophan [extracellular] + valine [cytosol]
   Genes: SLC7A5 or ABCA1
   Evidence: PMID 14770309, 14770310 Closed in the default model.

1313. MAR05317
   Na+ [extracellular] + tryptophan [extracellular] -> Na+ [cytosol] + tryptophan [cytosol]
   Genes: SLC6A19 or SLC6A14 Closed in the default model.

1314. MAR05080
   tryptophan [cytosol] -> tryptophan [extracellular]
   Genes: (SLC7A8 and SLC3A2) or SLC7A2 or SLC7A5 or SLC16A10 or SLC36A1 or SLC7A1 or SLC43A1 or SLC7A7 or SLC7A3 or SLC43A2
   Evidence: PMID 12930836, 16288981, 911815, 10049700, 10574970, 11389679, 11557028, 11564694, 12824232, 14574404 Closed in the default model.

1315. MAR05524
   tryptophan [cytosol] + tyrosine [extracellular] <-> tryptophan [extracellular] + tyrosine [cytosol]
   Genes: SLC7A5
   Evidence: PMID 14770309, 14770310

1316. MAR05668
   Na+ [extracellular] + tryptophan [extracellular] + tyrosine [cytosol] -> Na+ [cytosol] + tryptophan [cytosol] + tyrosine [extracellular]
   Genes: SLC7A6 or SLC7A5
   Evidence: PMID 14770309, 14770310 Closed in the default model.